UDP-N-acetylmuramoyl-pentapeptide biosynthesis II (lysine-containing) in an organism or community that the file does not name
Subsystem of Cecum.out.p_ctg.gfa.seq.fa.len.linear.fa.bin.762 (ParkinsonLab/ChickenGIT_modeling), a genome-scale metabolic model of an organism or community that the file does not name. It holds 5 reactions and 8 genes.

1. Phosphoenolpyruvate:UDP-N-acetyl-D-glucosamine 1-carboxyvinyl-transferase, EC 2.5.1.7
   Phosphoenolpyruvate + UDP-N-acetylglucosamine => Phosphate + UDP-N-acetylglucosamine enolpyruvate  (cytosol)
   Genes: sequence_1_107188_108438 or sequence_2_215291_216562

2. D-AlanineD-Alanine ligase (ADP-forming), EC 6.3.2.4
   ATP + 2 D-Alanine => Phosphate + H+ + ADP + Ala-Ala  (cytosol)
   Genes: sequence_1_254969_256132

3. UDP-N-acetylmuramate:L-alanine ligase (ADP-forming), EC 6.3.2.8
   ATP + L-Alanine + UDP-MurNAc => Phosphate + H+ + ADP + UDP-N-acetylmuramoyl-L-alanine  (cytosol)
   Genes: sequence_1_621889_620534

4. UDP-N-acetylmuramoyl-L-alanine:D-glutamate ligase(ADP-forming), EC 6.3.2.9
   ATP + D-Glutamate + UDP-N-acetylmuramoyl-L-alanine => Phosphate + H+ + ADP + UDP-N-acetylmuramoyl-L-alanyl-D-glutamate  (cytosol)
   Genes: sequence_1_496052_497383 or sequence_2_968993_970369

5. UDP-N-acetylmuramoyl-L-alanyl-D-glutamate:L-lysine gamma-ligase (ADP-forming), EC 6.3.2.7
   ATP + L-Lysine + UDP-N-acetylmuramoyl-L-alanyl-D-glutamate => Phosphate + H+ + ADP + UDP-N-acetylmuramoyl-L-alanyl-D-glutamyl-L-lysine  (cytosol)
   Genes: sequence_2_126206_124734 or sequence_2_163883_165337